# De Novo Triacylglycerol Biosynthesis TG(i-21:0/i-22:0/10:0) (SMP0041521, PW042425)

Organism: Homo sapiens
Category: Metabolic

## Description
A triglyceride (TG, triacylglycerol, TAG, or triacylglyceride) is an ester derived from glycerol and three fatty acids. Triglycerides are the main constituents of body fat in humans and other animals, as well as vegetable fat. They are also present in the blood to enable the bidirectional transference of adipose fat and blood glucose from the liver, and are a major component of human skin oils. (Wikipedia) De novo biosynthesis of triglycerides is also known as the phosphatidic acid pathway, and it is mainly associated with the liver and adipose tissue. All membrane-localized enzymes are coloured dark green in the image. First, dihydroxyacetone phosphate (or glycerone phosphate) from glycolysis is used by the cytosolic enzyme glycerol-3-phosphate dehydrogenase [NAD(+)] to synthesize sn-glycerol 3-phosphate. Second, the mitochondrial outer membrane enzyme glycerol-3-phosphate acyltransferase esterifies an acyl-group to the sn-1 position of sn-glycerol 3-phosphate to form 1-acyl-sn-glycerol 3-phosphate (lysophosphatidic acid or LPA). The next three steps are localized to the endoplasmic reticulum membrane. The enzyme 1-acyl-sn-glycerol-3-phosphate acyltransferase converts LPA into phosphatidic acid (1,2-diacyl-sn-glycerol 3-phosphate) by esterifying an acyl-group to the sn-2 position of the glycerol backbone. Next, magnesium-dependent phosphatidate phosphatase catalyzes the conversion of phosphatidic acid into diacylglycerol. Last, the enzyme diacylglycerol O-acyltransferase synthesizes triacylglycerol from diacylglycerol and a fatty acyl-CoA.

## Reactions and transport
1. NADH + Dihydroxyacetone phosphate + Hydrogen Ion => NAD + Glycerol 3-phosphate; catalysed by Glycerol-3-phosphate dehydrogenase [NAD(+)], cytoplasmic (GPD1)
2. Isoheneicosanoyl-CoA + Glycerol 3-phosphate => Coenzyme A + LPA(i-21:0/0:0); catalysed by Glycerol-3-phosphate acyltransferase 1, mitochondrial (GPAM)
3. LPA(i-21:0/0:0) + Isodocosanoyl-CoA => Coenzyme A + PA(i-21:0/i-22:0); catalysed by 1-acyl-sn-glycerol-3-phosphate acyltransferase alpha (AGPAT1)
4. Water + PA(i-21:0/i-22:0) => DG(i-21:0/i-22:0/0:0) + Phosphate; catalysed by Phosphatidate phosphatase LPIN1 (LPIN1)
5. DG(i-21:0/i-22:0/0:0) + Decanoyl-CoA => Coenzyme A + TG(i-21:0/i-22:0/10:0); catalysed by Diacylglycerol O-acyltransferase 1 (DGAT1)

## Linked pathways
Glycolysis via Dihydroxyacetone phosphate

## Proteins
Glycerol-3-phosphate acyltransferase 1, mitochondrial (GPAM, Q9HCL2); Glycerol-3-phosphate dehydrogenase [NAD(+)], cytoplasmic (GPD1, P21695); 1-acyl-sn-glycerol-3-phosphate acyltransferase alpha (AGPAT1, Q99943); Diacylglycerol O-acyltransferase 1 (DGAT1, O75907); Phosphatidate phosphatase LPIN1 (LPIN1, Q14693)

## Metabolites
Coenzyme A; DG(i-21:0/i-22:0/0:0); Decanoyl-CoA; Dihydroxyacetone phosphate; Glycerol 3-phosphate; Hydrogen Ion; Isodocosanoyl-CoA; Isoheneicosanoyl-CoA; LPA(i-21:0/0:0); NAD; NADH; PA(i-21:0/i-22:0); Phosphate; TG(i-21:0/i-22:0/10:0); Water

## References
PMID 18238778, PMID 21873652, PMID 16214399, PMID 8944226, PMID 24549054, PMID 7772607, PMID 14702039, PMID 17974005